One subsystem of Shewanella_SEED_model (Waschina/gapseqEval), a genome-scale metabolic model of an organism or community that the file does not name: 5 reactions and 5 genes.
The model file names no subsystems; reactions are grouped by the subsystem or pathway that their identifiers have in BiGG, VMH, KEGG or MetaCyc, so a group may be only a fragment of its pathway.

1. D xylose aldose ketose isomerase, EC 5.3.1.5
   Xylose <-> D-Lyxulose  (cytosol_0)
   Genes: 6666666.524381.peg.3474

2. UTP:alpha-D-glucose-1-phosphate uridylyltransferase, EC 2.7.7.9
   UTP + Glucose-1-phosphate <-> PPi + UDP-glucose  (cytosol_0)
   Genes: 6666666.524381.peg.1621

3. UDP glucose NAD plus 6 oxidoreductase, EC 1.1.1.22
   H2O + 2 NAD + UDP-glucose <-> 2 NADH + 3 H+ + UDPglucuronate  (cytosol_0)
   Genes: 6666666.524381.peg.4566

4. L-ribulose-5-phosphate 3-epimerase, EC 5.-.-.-, 5.1.3.1, 5.1.3.22
   L-ribulose-5-phosphate <-> L-Xylulose 5-phosphate  (cytosol_0)
   Genes: 6666666.524381.peg.671

5. L xylulose 1 phosphate glycolaldehyde lyase glycerone phosphate forming, EC 4.1.2.19
   L-Xylulose 1-phosphate <-> Glycerone-phosphate + Glycolaldehyde  (cytosol_0)
   Genes: 6666666.524381.peg.3468

Genes: 6666666.524381.peg.4566, 6666666.524381.peg.3474, 6666666.524381.peg.1621, 6666666.524381.peg.671, 6666666.524381.peg.3468

Subsystem: Pentose and glucuronate interconversions